One subsystem of 742766.3 (emmamglass/ProbioticsAndWomensHealth), a genome-scale metabolic model of Dysgonomonas gadei ATCC BAA-286: 8 reactions and 9 genes.
The model file names no subsystems; reactions are grouped by the subsystem or pathway that their identifiers have in BiGG, VMH, KEGG or MetaCyc, so a group may be only a fragment of its pathway.
The model names genes by KEGG entries, such as dys:G7050_12980. These are probably homologs, not this organism's own genes.

- 6-Methylmercaptopurine + PRPP <-> 6-Methylthioinosine-5'-monophosphate + PPi + H+ in the cytosol. 6-Methylthiopurine 5'-Monophosphate Ribonucleotide:Diphosphate Phospho-D-Ribosyltransferase (EC 2.4.2.8), encoded by dys:G7050_12980.
- Mercaptopurine + PRPP <-> 6-Thioinosine 5'-monophosphate + PPi + H+ in the cytosol. 6-Thioinosine 5'-Monophosphate:Diphosphate Phospho-D-Ribosyltransferase (EC 2.4.2.8), encoded by dys:G7050_12980.
- 6-Thioinosine 5'-monophosphate + H2O + NAD <-> 6-Thioxanthine 5'-monophosphate + NADH + H+ in the cytosol. 6-thioinosine 5'-monophosphate:NAD+ oxidoreductase (EC 1.1.1.205), encoded by dys:G7050_07020 or thm:CL1_0803 or mig:Metig_1011.
- H2O + ATP + L-Glutamine + 6-Thioxanthine 5'-monophosphate <-> 6-Thioguanosine monophosphate + PPi + AMP + L-Glutamate + 3 H+ in the cytosol. 6-Thioxanthine 5'-Monophosphate:L-Glutamine Amido-Ligase (Amp-Forming) (EC 6.3.5.2), encoded by dys:G7050_05860 or lpp:lpp2859.
- Thioguanine + PRPP <-> 6-Thioguanosine monophosphate + PPi + H+ in the cytosol. 6-Thioguanosine Monophosphate:Diphosphate Phospho-D-Ribosyltransferase (EC 2.4.2.8), encoded by dys:G7050_12980.
- 5-FU + Ribose 1-phosphate -> 5-Fluorouridine + Phosphate in the cytosol. 5-fluorouridine:phosphate alpha-D-ribosyltransferase (EC 2.4.2.3), encoded by dys:G7050_04835.
- 5-Fluorouridine + ATP <-> 5-Fluorouridine monophosphate + ADP + H+ in the cytosol. ATP:5-fluorouridine 5'-phosphotransferase (EC 2.7.1.48), encoded by dys:G7050_08950.
- 5'-Deoxy-5-fluorocytidine + H2O + H+ <-> Doxifluridine + NH3 in the cytosol. 5'-deoxy-5-fluorocytidine aminohydrolase (EC 3.5.4.5), encoded by psac:PSM36_0700.

Subsystem: Drug metabolism - other enzymes